AGORA2 Streptococcus sanguinis ATCC 29667: Vitamin B2 metabolism
Organism: Streptococcus sanguinis ATCC 29667
6 reactions and 12 genes.

1. Ferroxidase (FERO), EC 1.16.3.1
   4 Fe2+ + 4 H+ + O2 -> 4 Fe3+ + 2 H2O  (cytosol)
   Genes: HMPREF8573_RS05725

2. GTP diphosphokinase (GTPDPK), EC 2.7.6.5
   ATP + GTP -> AMP + Guanosine 3-diphosphate 5-triphosphate + H+  (cytosol)
   Genes: HMPREF8573_RS01480 or (WP_002926997.1 or WP_002923508.1 or HMPREF8573_RS11370 or HMPREF8573_RS08420 or WP_002924625.1)

3. 5-Nucleotidase (dTMP) (NTD5_a), EC 3.1.3.35, 3.1.3.5, 3.1.3.89
   H2O + NMN -> phosphate + N-Ribosylnicotinamide  (cytosol)
   Genes: HMPREF8573_RS08560

4. Riboflavin Kinase (RBFK), EC 2.7.1.26
   ATP + Riboflavin -> ADP + FMN + H+  (cytosol)
   Genes: 997356.4.890_17_19.peg

5. FMN Adenylyltransferase (FMNAT), EC 2.7.7.2
   ATP + FMN + H+ -> FAD + Diphosphate  (cytosol)
   Genes: 997356.4.890_17_19.peg

6. FMN reductase (FMNRx), EC 1.5.1.29
   FMN + H+ + NADH -> Reduced FMN + NAD+  (cytosol)
   Genes: WP_002924784.1 or WP_002895223.1 or WP_002904465.1

Genes: HMPREF8573_RS05725, 997356.4.890_17_19.peg, WP_002924784.1, WP_002895223.1, WP_002904465.1, HMPREF8573_RS01480, WP_002926997.1, WP_002923508.1, HMPREF8573_RS11370, HMPREF8573_RS08420, WP_002924625.1, HMPREF8573_RS08560